Cysteine and methionine metabolism in Ilumatobacter coccineus
Subsystem of 467094.0 (lanl/friendlyNets), a genome-scale metabolic model of Ilumatobacter coccineus. It holds 6 reactions and 6 genes.
The model file names no subsystems; reactions are grouped by the subsystem or pathway that their identifiers have in BiGG, VMH, KEGG or MetaCyc, so a group may be only a fragment of its pathway.

reaction | equation | compartment | EC | gene rule | PMID
rxn00647_c0: L-Cysteine:2-oxoglutarate aminotransferase | 2-Oxoglutarate + L-Cysteine <-> Mercaptopyruvate + L-Glutamate | cytosol | 2.6.1.1, 2.6.1.3 | PIE31615.1 or PIE33996.1 | -
rxn01303_c0: Acetyl-CoA:L-homoserine O-acetyltransferase | L-Homoserine + Acetyl-CoA -> O-Acetyl-L-homoserine + CoA | cytosol | 2.3.1.31 | PIE33086.1 | -
rxn00452_c0: S-Adenosyl-L-methionine:L-homocysteine S-methyltransferase | S-Adenosyl-L-methionine + Homocysteine -> S-Adenosyl-homocysteine + L-Methionine + H+ | cytosol | 2.1.1.10 | PIE32925.1 | -
rxn00141_c0: S-Adenosyl-L-homocysteine hydrolase | H2O + S-Adenosyl-homocysteine -> Homocysteine + Adenosine | cytosol | 3.3.1.1 | - | -
rxn00126_c0: ATP:L-methionine S-adenosyltransferase | H2O + ATP + L-Methionine -> Phosphate + PPi + S-Adenosyl-L-methionine + H+ | cytosol | 2.5.1.6 | PIE33959.1 | -
rxn00456_c0: L-methionine methanethiol-lyase (deaminating;2-oxobutanoate-forming) | H2O + L-Methionine <-> MTTL + NH3 + 2-Oxobutyrate | cytosol | 4.4.1.11 | PIE31901.1 | -

Genes: PIE32925.1, PIE33959.1, PIE31615.1, PIE33996.1, PIE33086.1, PIE31901.1